One subsystem of ecModel (SysBioChalmers/EnzymeConstrained_humanModels), a genome-scale metabolic model of Homo sapiens: 419 reactions and 89 genes (part 2 of 2).

220. (No3)
   1.1671e-06 prot_Q8WVQ1 + pmet_HMR_4134 -> GMP + H+ + Pi  (extracellular)
   Genes: CANT1

221. (No4)
   7.2527e-08 prot_O75356 + pmet_HMR_4134 -> GMP + H+ + Pi  (extracellular)
   Genes: ENTPD5

222. (No5)
   1.1671e-06 prot_Q9Y227 + pmet_HMR_4134 -> GMP + H+ + Pi  (extracellular)
   Genes: ENTPD4

223. (No6)
   1.1671e-06 prot_O75354 + pmet_HMR_4134 -> GMP + H+ + Pi  (extracellular)
   Genes: ENTPD6

224. (No1)
   ADP [mitochondria] + GDP [mitochondria] + 2.1368e-06 prot_Q16774 [extracellular] -> ATP [mitochondria] + GMP [mitochondria]
   Genes: GUK1

225. HMR_4451, EC 2.7.1.73
   ADP + GMP + H+ -> ATP + guanosine  (mitochondria)

226. (reversible) (No1)
   ATP [mitochondria] + GMP [mitochondria] + 1.8519e-07 prot_Q16774 [extracellular] -> ADP [mitochondria] + GDP [mitochondria]
   Genes: GUK1

227. (No1)
   GTP [cytosol] + H2O [cytosol] + 4.2735e-07 prot_Q9BY32 [extracellular] -> GMP [cytosol] + H+ [cytosol] + PPi [cytosol]
   Genes: ITPA

228. (No1)
   GDP [cytosol] + H+ [cytosol] + PEP [cytosol] + 2.5253e-06 prot_P14618 [extracellular] -> GTP [cytosol] + pyruvate [cytosol]
   Genes: PKM

229. (No1)
   H2O + ITP + 2.638e-06 prot_P49961 -> H+ + IDP + Pi  (extracellular)
   Genes: ENTPD1

230. (arm)
   ATP + thioredoxin -> pmet_HMR_4611  (cytosol)
   Genes: (TXN2 or TXN) and RRM2B and RRM1 and RRM2

231. (No1)
   pmet_HMR_4611 [cytosol] + 0.00095785 prot_Q99757 [extracellular] -> dATP [cytosol] + H2O [cytosol] + oxidized thioredoxin [cytosol]
   Genes: TXN2

232. (arm)
   dATP + glucose -> pmet_HMR_4487  (cytosol)
   Genes: HK1 or HK2

233. (No1)
   2.7503e-06 prot_P19367 [extracellular] + pmet_HMR_4487 [cytosol] -> dADP [cytosol] + glucose-6-phosphate [cytosol] + H+ [cytosol]
   Genes: HK1

234. (No1)
   dADP [cytosol] + H+ [cytosol] + PEP [cytosol] + 2.3501e-07 prot_P14618 [extracellular] -> dATP [cytosol] + pyruvate [cytosol]
   Genes: PKM

235. (arm)
   dATP + fructose -> pmet_HMR_4489  (cytosol)
   Genes: HK1 or HK2

236. (No1)
   2.7503e-06 prot_P19367 [extracellular] + pmet_HMR_4489 [cytosol] -> dADP [cytosol] + fructose-6-phosphate [cytosol] + H+ [cytosol]
   Genes: HK1

237. (arm)
   ADP + dADP -> pmet_HMR_4480  (cytosol)
   Genes: AK2 or ACADVL or AK6 or ACOX3 or AK1 or ACADM or AK7 or AK3 or ACAD8 or AK9 or AK4 or ACAD9

238. (No1)
   3.5476e-07 prot_P54819 [extracellular] + pmet_HMR_4480 [cytosol] -> ATP [cytosol] + dAMP [cytosol]
   Genes: AK2

239. (arm)
   dAMP + H2O -> pmet_HMR_4632  (cytosol)
   Genes: ACP3 or NT5C2 or NT5C3A or NT5C or NT5E or NT5C3B or RBAK or NT5M

240. (No1)
   9.6117e-07 prot_P15309 [extracellular] + pmet_HMR_4632 [cytosol] -> deoxyadenosine [cytosol] + Pi [cytosol]
   Genes: ACP3

241. (No2)
   9.6117e-07 prot_P49902 [extracellular] + pmet_HMR_4632 [cytosol] -> deoxyadenosine [cytosol] + Pi [cytosol]
   Genes: NT5C2

242. (No3)
   9.6117e-07 prot_Q9H0P0 [extracellular] + pmet_HMR_4632 [cytosol] -> deoxyadenosine [cytosol] + Pi [cytosol]
   Genes: NT5C3A

243. (No4)
   2.8607e-07 prot_Q8TCD5 [extracellular] + pmet_HMR_4632 [cytosol] -> deoxyadenosine [cytosol] + Pi [cytosol]
   Genes: NT5C

244. (No5)
   9.6117e-07 prot_P21589 [extracellular] + pmet_HMR_4632 [cytosol] -> deoxyadenosine [cytosol] + Pi [cytosol]
   Genes: NT5E

245. (No6)
   9.6117e-07 prot_Q969T7 [extracellular] + pmet_HMR_4632 [cytosol] -> deoxyadenosine [cytosol] + Pi [cytosol]
   Genes: NT5C3B

246. (No7)
   2.8607e-07 prot_Q9NYW8 [extracellular] + pmet_HMR_4632 [cytosol] -> deoxyadenosine [cytosol] + Pi [cytosol]
   Genes: RBAK

247. (No8)
   2.8607e-07 prot_Q9NPB1 [extracellular] + pmet_HMR_4632 [cytosol] -> deoxyadenosine [cytosol] + Pi [cytosol]
   Genes: NT5M

248. (reversible) (arm)
   ATP + dAMP -> pmet_HMR_4480_REV  (cytosol)
   Genes: AK2 or ACADVL or AK6 or ACOX3 or AK1 or ACADM or AK7 or AK3 or ACAD8 or AK9 or AK4 or ACAD9

249. (reversible) (No1)
   3.1584e-07 prot_P54819 [extracellular] + pmet_HMR_4480_REV [cytosol] -> ADP [cytosol] + dADP [cytosol]
   Genes: AK2

250. (reversible) (arm)
   ATP + dADP -> pmet_HMR_4044_REV  (cytosol)
   Genes: NME1-NME2 or NME3 or NME4 or NME7 or NME6 or NME1 or NME2

251. (reversible) (No1)
   1.0522e-06 prot_Q13232 [extracellular] + pmet_HMR_4044_REV [cytosol] -> ADP [cytosol] + dATP [cytosol]
   Genes: NME3

252. (arm)
   dATP + mannose -> pmet_HMR_4493  (cytosol)
   Genes: HK1 or HK2

253. (No1)
   2.7503e-06 prot_P19367 [extracellular] + pmet_HMR_4493 [cytosol] -> dADP [cytosol] + H+ [cytosol] + mannose-6-phosphate [cytosol]
   Genes: HK1

254. (No2)
   2.7503e-06 prot_P52789 [extracellular] + pmet_HMR_4493 [cytosol] -> dADP [cytosol] + H+ [cytosol] + mannose-6-phosphate [cytosol]
   Genes: HK2

255. (arm)
   dATP + glucosamine -> pmet_HMR_4496  (cytosol)
   Genes: HK1 or HK2

256. (No1)
   2.7503e-06 prot_P19367 [extracellular] + pmet_HMR_4496 [cytosol] -> dADP [cytosol] + glucosamine-6-phosphate [cytosol] + H+ [cytosol]
   Genes: HK1

257. (No2)
   2.7503e-06 prot_P52789 [extracellular] + pmet_HMR_4496 [cytosol] -> dADP [cytosol] + glucosamine-6-phosphate [cytosol] + H+ [cytosol]
   Genes: HK2

258. (arm)
   ADP + dATP -> pmet_HMR_4044  (cytosol)
   Genes: NME1-NME2 or NME3 or NME4 or NME7 or NME6 or NME1 or NME2

259. (No1)
   1.9841e-07 prot_Q13232 [extracellular] + pmet_HMR_4044 [cytosol] -> ATP [cytosol] + dADP [cytosol]
   Genes: NME3

260. (No2)
   1.9841e-07 prot_O00746 [extracellular] + pmet_HMR_4044 [cytosol] -> ATP [cytosol] + dADP [cytosol]
   Genes: NME4

261. (No3)
   1.9841e-07 prot_Q9Y5B8 [extracellular] + pmet_HMR_4044 [cytosol] -> ATP [cytosol] + dADP [cytosol]
   Genes: NME7

262. (No4)
   1.9841e-07 prot_O75414 [extracellular] + pmet_HMR_4044 [cytosol] -> ATP [cytosol] + dADP [cytosol]
   Genes: NME6

263. (No5)
   1.9841e-07 prot_P15531 [extracellular] + pmet_HMR_4044 [cytosol] -> ATP [cytosol] + dADP [cytosol]
   Genes: NME1

264. (No6)
   1.9841e-07 prot_P22392 [extracellular] + pmet_HMR_4044 [cytosol] -> ATP [cytosol] + dADP [cytosol]
   Genes: NME2

265. (reversible) (No2)
   1.0522e-06 prot_O00746 [extracellular] + pmet_HMR_4044_REV [cytosol] -> ADP [cytosol] + dATP [cytosol]
   Genes: NME4

266. (reversible) (No3)
   1.0522e-06 prot_Q9Y5B8 [extracellular] + pmet_HMR_4044_REV [cytosol] -> ADP [cytosol] + dATP [cytosol]
   Genes: NME7

267. (reversible) (No4)
   1.0522e-06 prot_O75414 [extracellular] + pmet_HMR_4044_REV [cytosol] -> ADP [cytosol] + dATP [cytosol]
   Genes: NME6

268. (reversible) (No5)
   1.0522e-06 prot_P15531 [extracellular] + pmet_HMR_4044_REV [cytosol] -> ADP [cytosol] + dATP [cytosol]
   Genes: NME1

269. (reversible) (No6)
   1.0522e-06 prot_P22392 [extracellular] + pmet_HMR_4044_REV [cytosol] -> ADP [cytosol] + dATP [cytosol]
   Genes: NME2

270. (reversible) (No2)
   6.825e-06 prot_P49748 [extracellular] + pmet_HMR_4480_REV [cytosol] -> ADP [cytosol] + dADP [cytosol]
   Genes: ACADVL

271. (reversible) (No3)
   3.1584e-07 prot_Q9Y3D8 [extracellular] + pmet_HMR_4480_REV [cytosol] -> ADP [cytosol] + dADP [cytosol]
   Genes: AK6

272. (reversible) (No4)
   12.8601 prot_O15254 [extracellular] + pmet_HMR_4480_REV [cytosol] -> ADP [cytosol] + dADP [cytosol]
   Genes: ACOX3

273. (reversible) (No5)
   3.1584e-07 prot_P00568 [extracellular] + pmet_HMR_4480_REV [cytosol] -> ADP [cytosol] + dADP [cytosol]
   Genes: AK1

274. (reversible) (No6)
   1.4468e-05 prot_P11310 [extracellular] + pmet_HMR_4480_REV [cytosol] -> ADP [cytosol] + dADP [cytosol]
   Genes: ACADM

275. (reversible) (No7)
   3.1584e-07 prot_Q96M32 [extracellular] + pmet_HMR_4480_REV [cytosol] -> ADP [cytosol] + dADP [cytosol]
   Genes: AK7

276. (reversible) (No8)
   2.3742e-06 prot_Q9UIJ7 [extracellular] + pmet_HMR_4480_REV [cytosol] -> ADP [cytosol] + dADP [cytosol]
   Genes: AK3

277. (reversible) (No9)
   2.8637e-08 prot_Q9UKU7 [extracellular] + pmet_HMR_4480_REV [cytosol] -> ADP [cytosol] + dADP [cytosol]
   Genes: ACAD8

278. (reversible) (No10)
   5.5556e-07 prot_Q5TCS8 [extracellular] + pmet_HMR_4480_REV [cytosol] -> ADP [cytosol] + dADP [cytosol]
   Genes: AK9

279. (reversible) (No11)
   1.0522e-06 prot_P27144 [extracellular] + pmet_HMR_4480_REV [cytosol] -> ADP [cytosol] + dADP [cytosol]
   Genes: AK4

280. (reversible) (No12)
   2.8637e-08 prot_Q9H845 [extracellular] + pmet_HMR_4480_REV [cytosol] -> ADP [cytosol] + dADP [cytosol]
   Genes: ACAD9

281. (No2)
   pmet_HMR_4480 [cytosol] + 6.825e-06 prot_P49748 [extracellular] -> ATP [cytosol] + dAMP [cytosol]
   Genes: ACADVL

282. (No3)
   3.5476e-07 prot_Q9Y3D8 [extracellular] + pmet_HMR_4480 [cytosol] -> ATP [cytosol] + dAMP [cytosol]
   Genes: AK6

283. (No4)
   pmet_HMR_4480 [cytosol] + 12.8601 prot_O15254 [extracellular] -> ATP [cytosol] + dAMP [cytosol]
   Genes: ACOX3

284. (No5)
   3.5476e-07 prot_P00568 [extracellular] + pmet_HMR_4480 [cytosol] -> ATP [cytosol] + dAMP [cytosol]
   Genes: AK1

285. (No6)
   1.4468e-05 prot_P11310 [extracellular] + pmet_HMR_4480 [cytosol] -> ATP [cytosol] + dAMP [cytosol]
   Genes: ACADM

286. (No7)
   3.5476e-07 prot_Q96M32 [extracellular] + pmet_HMR_4480 [cytosol] -> ATP [cytosol] + dAMP [cytosol]
   Genes: AK7

287. (No8)
   2.3742e-06 prot_Q9UIJ7 [extracellular] + pmet_HMR_4480 [cytosol] -> ATP [cytosol] + dAMP [cytosol]
   Genes: AK3

288. (No9)
   2.8637e-08 prot_Q9UKU7 [extracellular] + pmet_HMR_4480 [cytosol] -> ATP [cytosol] + dAMP [cytosol]
   Genes: ACAD8

289. (No10)
   5.5556e-07 prot_Q5TCS8 [extracellular] + pmet_HMR_4480 [cytosol] -> ATP [cytosol] + dAMP [cytosol]
   Genes: AK9

290. (No11)
   1.9841e-07 prot_P27144 [extracellular] + pmet_HMR_4480 [cytosol] -> ATP [cytosol] + dAMP [cytosol]
   Genes: AK4

291. (No12)
   2.8637e-08 prot_Q9H845 [extracellular] + pmet_HMR_4480 [cytosol] -> ATP [cytosol] + dAMP [cytosol]
   Genes: ACAD9

292. (No2)
   2.7503e-06 prot_P52789 [extracellular] + pmet_HMR_4489 [cytosol] -> dADP [cytosol] + fructose-6-phosphate [cytosol] + H+ [cytosol]
   Genes: HK2

293. (No2)
   2.7503e-06 prot_P52789 [extracellular] + pmet_HMR_4487 [cytosol] -> dADP [cytosol] + glucose-6-phosphate [cytosol] + H+ [cytosol]
   Genes: HK2

294. (No2)
   pmet_HMR_4611 [cytosol] + 0.00095785 prot_P10599 [extracellular] + 0.00095785 prot_P23921 [extracellular] + 0.00095785 prot_P31350 [extracellular] + 0.00095785 prot_Q7LG56 [extracellular] -> dATP [cytosol] + H2O [cytosol] + oxidized thioredoxin [cytosol]
   Genes: TXN and RRM2B and RRM1 and RRM2

295. (arm)
   ADP + thioredoxin -> pmet_HMR_4612  (cytosol)
   Genes: (TXN2 or TXN) and RRM2B and RRM1 and RRM2

296. (No1)
   0.00095785 prot_Q99757 [extracellular] + pmet_HMR_4612 [cytosol] -> dADP [cytosol] + H2O [cytosol] + oxidized thioredoxin [cytosol]
   Genes: TXN2

297. (No2)
   0.00095785 prot_P10599 [extracellular] + 0.00095785 prot_P23921 [extracellular] + 0.00095785 prot_P31350 [extracellular] + 0.00095785 prot_Q7LG56 [extracellular] + pmet_HMR_4612 [cytosol] -> dADP [cytosol] + H2O [cytosol] + oxidized thioredoxin [cytosol]
   Genes: TXN and RRM2B and RRM1 and RRM2

298. (arm)
   GTP + thioredoxin -> pmet_HMR_4614  (cytosol)
   Genes: (TXN2 or TXN) and RRM2B and RRM1 and RRM2

299. (No1)
   0.00095785 prot_Q99757 [extracellular] + pmet_HMR_4614 [cytosol] -> dGTP [cytosol] + H2O [cytosol] + oxidized thioredoxin [cytosol]
   Genes: TXN2

300. (No2)
   0.00095785 prot_P10599 [extracellular] + 0.00095785 prot_P23921 [extracellular] + 0.00095785 prot_P31350 [extracellular] + 0.00095785 prot_Q7LG56 [extracellular] + pmet_HMR_4614 [cytosol] -> dGTP [cytosol] + H2O [cytosol] + oxidized thioredoxin [cytosol]
   Genes: TXN and RRM2B and RRM1 and RRM2

301. (arm)
   GDP + thioredoxin -> pmet_HMR_4615  (cytosol)
   Genes: (TXN2 or TXN) and RRM2B and RRM1 and RRM2

302. (No1)
   0.00095785 prot_Q99757 [extracellular] + pmet_HMR_4615 [cytosol] -> dGDP [cytosol] + H2O [cytosol] + oxidized thioredoxin [cytosol]
   Genes: TXN2

303. (No2)
   0.00095785 prot_P10599 [extracellular] + 0.00095785 prot_P23921 [extracellular] + 0.00095785 prot_P31350 [extracellular] + 0.00095785 prot_Q7LG56 [extracellular] + pmet_HMR_4615 [cytosol] -> dGDP [cytosol] + H2O [cytosol] + oxidized thioredoxin [cytosol]
   Genes: TXN and RRM2B and RRM1 and RRM2

304. (arm)
   CTP + thioredoxin -> pmet_HMR_4617  (cytosol)
   Genes: (TXN2 or TXN) and RRM2B and RRM1 and RRM2

305. (No1)
   0.00095785 prot_Q99757 [extracellular] + pmet_HMR_4617 [cytosol] -> dCTP [cytosol] + H2O [cytosol] + oxidized thioredoxin [cytosol]
   Genes: TXN2

306. (No2)
   0.00095785 prot_P10599 [extracellular] + 0.00095785 prot_P23921 [extracellular] + 0.00095785 prot_P31350 [extracellular] + 0.00095785 prot_Q7LG56 [extracellular] + pmet_HMR_4617 [cytosol] -> dCTP [cytosol] + H2O [cytosol] + oxidized thioredoxin [cytosol]
   Genes: TXN and RRM2B and RRM1 and RRM2

307. (arm)
   thioredoxin + UTP -> pmet_HMR_4618  (cytosol)
   Genes: (TXN2 or TXN) and RRM2B and RRM1 and RRM2

308. (No1)
   0.00095785 prot_Q99757 [extracellular] + pmet_HMR_4618 [cytosol] -> dUTP [cytosol] + H2O [cytosol] + oxidized thioredoxin [cytosol]
   Genes: TXN2

309. (No2)
   0.00095785 prot_P10599 [extracellular] + 0.00095785 prot_P23921 [extracellular] + 0.00095785 prot_P31350 [extracellular] + 0.00095785 prot_Q7LG56 [extracellular] + pmet_HMR_4618 [cytosol] -> dUTP [cytosol] + H2O [cytosol] + oxidized thioredoxin [cytosol]
   Genes: TXN and RRM2B and RRM1 and RRM2

310. (arm)
   CDP + thioredoxin -> pmet_HMR_4619  (cytosol)
   Genes: (TXN2 or TXN) and RRM2B and RRM1 and RRM2

311. (No1)
   0.00095785 prot_Q99757 [extracellular] + pmet_HMR_4619 [cytosol] -> dCDP [cytosol] + H2O [cytosol] + oxidized thioredoxin [cytosol]
   Genes: TXN2

312. (No2)
   0.00095785 prot_P10599 [extracellular] + 0.00095785 prot_P23921 [extracellular] + 0.00095785 prot_P31350 [extracellular] + 0.00095785 prot_Q7LG56 [extracellular] + pmet_HMR_4619 [cytosol] -> dCDP [cytosol] + H2O [cytosol] + oxidized thioredoxin [cytosol]
   Genes: TXN and RRM2B and RRM1 and RRM2

313. (arm)
   thioredoxin + UDP -> pmet_HMR_4621  (cytosol)
   Genes: (TXN2 or TXN) and RRM2B and RRM1 and RRM2

314. (No1)
   0.00095785 prot_Q99757 [extracellular] + pmet_HMR_4621 [cytosol] -> dUDP [cytosol] + H2O [cytosol] + oxidized thioredoxin [cytosol]
   Genes: TXN2

315. (No2)
   0.00095785 prot_P10599 [extracellular] + 0.00095785 prot_P23921 [extracellular] + 0.00095785 prot_P31350 [extracellular] + 0.00095785 prot_Q7LG56 [extracellular] + pmet_HMR_4621 [cytosol] -> dUDP [cytosol] + H2O [cytosol] + oxidized thioredoxin [cytosol]
   Genes: TXN and RRM2B and RRM1 and RRM2

316. (No1)
   ATP [cytosol] + glutamine [cytosol] + H2O [cytosol] + N-formyl-GAR [cytosol] + 0.0055556 prot_O15067 [extracellular] -> 5-phosphoribosylformylglycinamidine [cytosol] + ADP [cytosol] + glutamate [cytosol] + H+ [cytosol] + Pi [cytosol]
   Genes: PFAS

317. (No1)
   5-phosphoribosylformylglycinamidine [cytosol] + ATP [cytosol] + 3.7037e-05 prot_P22102 [extracellular] -> ADP [cytosol] + AIR [cytosol] + 2 H+ [cytosol] + Pi [cytosol]
   Genes: GART

318. (reversible) (No1)
   AIR [cytosol] + CO2 [cytosol] + 3.6075e-06 prot_P22234 [extracellular] -> 5-phosphoribosyl-4-carboxy-5-aminoimidazole [cytosol] + H+ [cytosol]
   Genes: PAICS

319. (No1)
   5-phosphoribosyl-4-carboxy-5-aminoimidazole [cytosol] + H+ [cytosol] + 6.9444e-06 prot_P22234 [extracellular] -> AIR [cytosol] + CO2 [cytosol]
   Genes: PAICS

320. (No1)
   5-phosphoribosyl-4-carboxy-5-aminoimidazole [cytosol] + aspartate [cytosol] + ATP [cytosol] + 6.9444e-06 prot_P22234 [extracellular] -> ADP [cytosol] + H+ [cytosol] + Pi [cytosol] + SAICAR [cytosol]
   Genes: PAICS

321. (arm)
   GTP + uridine -> pmet_HMR_5301  (cytosol)
   Genes: UCK1 or UCK2 or UCKL1

322. (No1)
   pmet_HMR_5301 [cytosol] + 8.6806e-05 prot_Q9HA47 [extracellular] -> GDP [cytosol] + H+ [cytosol] + UMP [cytosol]
   Genes: UCK1

323. (No2)
   pmet_HMR_5301 [cytosol] + 8.6806e-05 prot_Q9BZX2 [extracellular] -> GDP [cytosol] + H+ [cytosol] + UMP [cytosol]
   Genes: UCK2

324. (No3)
   pmet_HMR_5301 [cytosol] + 8.6806e-05 prot_Q9NWZ5 [extracellular] -> GDP [cytosol] + H+ [cytosol] + UMP [cytosol]
   Genes: UCKL1

325. (arm)
   ADP-ribose + H2O -> pmet_HMR_7144  (cytosol)
   Genes: NUDT5 or ADPRM or NUDT9

326. (No1)
   pmet_HMR_7144 [cytosol] + 7.9365e-06 prot_Q9UKK9 [extracellular] -> AMP [cytosol] + 2 H+ [cytosol] + ribose-5-phosphate [cytosol]
   Genes: NUDT5

327. (No2)
   pmet_HMR_7144 [cytosol] + 7.9365e-06 prot_Q3LIE5 [extracellular] -> AMP [cytosol] + 2 H+ [cytosol] + ribose-5-phosphate [cytosol]
   Genes: ADPRM

328. (No3)
   pmet_HMR_7144 [cytosol] + 7.9365e-06 prot_Q9BW91 [extracellular] -> AMP [cytosol] + 2 H+ [cytosol] + ribose-5-phosphate [cytosol]
   Genes: NUDT9

329. (arm)
   ADP + GTP -> pmet_HMR_4016  (cytosol)
   Genes: NME1-NME2 or NME3 or NME4 or NME7 or NME6 or NME1 or NME2

330. (No1)
   pmet_HMR_4016 [cytosol] + 5.623e-06 prot_Q13232 [extracellular] -> ATP [cytosol] + GDP [cytosol]
   Genes: NME3

331. (No2)
   pmet_HMR_4016 [cytosol] + 5.623e-06 prot_O00746 [extracellular] -> ATP [cytosol] + GDP [cytosol]
   Genes: NME4

332. (No3)
   pmet_HMR_4016 [cytosol] + 5.623e-06 prot_Q9Y5B8 [extracellular] -> ATP [cytosol] + GDP [cytosol]
   Genes: NME7

333. (No4)
   pmet_HMR_4016 [cytosol] + 5.623e-06 prot_O75414 [extracellular] -> ATP [cytosol] + GDP [cytosol]
   Genes: NME6

334. (No5)
   pmet_HMR_4016 [cytosol] + 5.623e-06 prot_P15531 [extracellular] -> ATP [cytosol] + GDP [cytosol]
   Genes: NME1

335. (No6)
   pmet_HMR_4016 [cytosol] + 5.623e-06 prot_P22392 [extracellular] -> ATP [cytosol] + GDP [cytosol]
   Genes: NME2

336. (arm)
   ADP + GTP -> pmet_HMR_4018  (mitochondria)
   Genes: NME1-NME2 or NME3 or NME4 or NME7 or NME6 or NME1 or NME2

337. (No1)
   5.623e-06 prot_Q13232 [extracellular] + pmet_HMR_4018 [mitochondria] -> ATP [mitochondria] + GDP [mitochondria]
   Genes: NME3

338. (No2)
   5.623e-06 prot_O00746 [extracellular] + pmet_HMR_4018 [mitochondria] -> ATP [mitochondria] + GDP [mitochondria]
   Genes: NME4

339. (No3)
   5.623e-06 prot_Q9Y5B8 [extracellular] + pmet_HMR_4018 [mitochondria] -> ATP [mitochondria] + GDP [mitochondria]
   Genes: NME7

340. (No4)
   5.623e-06 prot_O75414 [extracellular] + pmet_HMR_4018 [mitochondria] -> ATP [mitochondria] + GDP [mitochondria]
   Genes: NME6

341. (No5)
   5.623e-06 prot_P15531 [extracellular] + pmet_HMR_4018 [mitochondria] -> ATP [mitochondria] + GDP [mitochondria]
   Genes: NME1

342. (No6)
   5.623e-06 prot_P22392 [extracellular] + pmet_HMR_4018 [mitochondria] -> ATP [mitochondria] + GDP [mitochondria]
   Genes: NME2

343. (arm)
   ADP + dATP -> pmet_HMR_4420  (mitochondria)
   Genes: NME1-NME2 or NME3 or NME4 or NME7 or NME6 or NME1 or NME2

344. (No1)
   1.9841e-07 prot_Q13232 [extracellular] + pmet_HMR_4420 [mitochondria] -> ATP [mitochondria] + dADP [mitochondria]
   Genes: NME3

345. (No2)
   1.9841e-07 prot_O00746 [extracellular] + pmet_HMR_4420 [mitochondria] -> ATP [mitochondria] + dADP [mitochondria]
   Genes: NME4

346. (No3)
   1.9841e-07 prot_Q9Y5B8 [extracellular] + pmet_HMR_4420 [mitochondria] -> ATP [mitochondria] + dADP [mitochondria]
   Genes: NME7

347. (No4)
   1.9841e-07 prot_O75414 [extracellular] + pmet_HMR_4420 [mitochondria] -> ATP [mitochondria] + dADP [mitochondria]
   Genes: NME6

348. (No5)
   1.9841e-07 prot_P15531 [extracellular] + pmet_HMR_4420 [mitochondria] -> ATP [mitochondria] + dADP [mitochondria]
   Genes: NME1

349. (No6)
   1.9841e-07 prot_P22392 [extracellular] + pmet_HMR_4420 [mitochondria] -> ATP [mitochondria] + dADP [mitochondria]
   Genes: NME2

350. (arm)
   ADP + dGTP -> pmet_HMR_4572  (mitochondria)
   Genes: NME1-NME2 or NME3 or NME4 or NME7 or NME6 or NME1 or NME2

351. (No1)
   1.9841e-07 prot_Q13232 [extracellular] + pmet_HMR_4572 [mitochondria] -> ATP [mitochondria] + dGDP [mitochondria]
   Genes: NME3

352. (No2)
   1.9841e-07 prot_O00746 [extracellular] + pmet_HMR_4572 [mitochondria] -> ATP [mitochondria] + dGDP [mitochondria]
   Genes: NME4

353. (No3)
   1.9841e-07 prot_Q9Y5B8 [extracellular] + pmet_HMR_4572 [mitochondria] -> ATP [mitochondria] + dGDP [mitochondria]
   Genes: NME7

354. (No4)
   1.9841e-07 prot_O75414 [extracellular] + pmet_HMR_4572 [mitochondria] -> ATP [mitochondria] + dGDP [mitochondria]
   Genes: NME6

355. (No5)
   1.9841e-07 prot_P15531 [extracellular] + pmet_HMR_4572 [mitochondria] -> ATP [mitochondria] + dGDP [mitochondria]
   Genes: NME1

356. (No6)
   1.9841e-07 prot_P22392 [extracellular] + pmet_HMR_4572 [mitochondria] -> ATP [mitochondria] + dGDP [mitochondria]
   Genes: NME2

357. (reversible) (arm)
   AMP + ATP -> pmet_HMR_4002_REV  (cytosol)
   Genes: AK2 or AK6 or AK1 or AK7 or AK3 or AK9 or AK4 or TAF9

358. (reversible) (No1)
   3.1584e-07 prot_P54819 [extracellular] + pmet_HMR_4002_REV [cytosol] -> 2 ADP [cytosol]
   Genes: AK2

359. (reversible) (No2)
   3.1584e-07 prot_Q9Y3D8 [extracellular] + pmet_HMR_4002_REV [cytosol] -> 2 ADP [cytosol]
   Genes: AK6

360. (reversible) (No3)
   3.1584e-07 prot_P00568 [extracellular] + pmet_HMR_4002_REV [cytosol] -> 2 ADP [cytosol]
   Genes: AK1

361. (reversible) (No4)
   3.1584e-07 prot_Q96M32 [extracellular] + pmet_HMR_4002_REV [cytosol] -> 2 ADP [cytosol]
   Genes: AK7

362. (reversible) (No5)
   2.3742e-06 prot_Q9UIJ7 [extracellular] + pmet_HMR_4002_REV [cytosol] -> 2 ADP [cytosol]
   Genes: AK3

363. (reversible) (No6)
   1.0522e-06 prot_Q5TCS8 [extracellular] + pmet_HMR_4002_REV [cytosol] -> 2 ADP [cytosol]
   Genes: AK9

364. (reversible) (No7)
   1.0522e-06 prot_P27144 [extracellular] + pmet_HMR_4002_REV [cytosol] -> 2 ADP [cytosol]
   Genes: AK4

365. (reversible) (arm)
   AMP + ATP -> pmet_HMR_4004_REV  (mitochondria)
   Genes: AK2 or AK6 or AK1 or AK7 or AK3 or AK9 or AK4 or TAF9

366. (reversible) (No1)
   3.1584e-07 prot_P54819 [extracellular] + pmet_HMR_4004_REV [mitochondria] -> 2 ADP [mitochondria]
   Genes: AK2

367. (reversible) (No2)
   3.1584e-07 prot_Q9Y3D8 [extracellular] + pmet_HMR_4004_REV [mitochondria] -> 2 ADP [mitochondria]
   Genes: AK6

368. (reversible) (No3)
   3.1584e-07 prot_P00568 [extracellular] + pmet_HMR_4004_REV [mitochondria] -> 2 ADP [mitochondria]
   Genes: AK1

369. (reversible) (No4)
   3.1584e-07 prot_Q96M32 [extracellular] + pmet_HMR_4004_REV [mitochondria] -> 2 ADP [mitochondria]
   Genes: AK7

370. (reversible) (No5)
   2.3742e-06 prot_Q9UIJ7 [extracellular] + pmet_HMR_4004_REV [mitochondria] -> 2 ADP [mitochondria]
   Genes: AK3

371. (reversible) (No6)
   1.0522e-06 prot_Q5TCS8 [extracellular] + pmet_HMR_4004_REV [mitochondria] -> 2 ADP [mitochondria]
   Genes: AK9

372. (reversible) (No7)
   1.0522e-06 prot_P27144 [extracellular] + pmet_HMR_4004_REV [mitochondria] -> 2 ADP [mitochondria]
   Genes: AK4

373. (reversible) (arm)
   ATP + GDP -> pmet_HMR_4016_REV  (cytosol)
   Genes: NME1-NME2 or NME3 or NME4 or NME7 or NME6 or NME1 or NME2

374. (reversible) (No1)
   1.0522e-06 prot_Q13232 [extracellular] + pmet_HMR_4016_REV [cytosol] -> ADP [cytosol] + GTP [cytosol]
   Genes: NME3

375. (reversible) (No2)
   1.0522e-06 prot_O00746 [extracellular] + pmet_HMR_4016_REV [cytosol] -> ADP [cytosol] + GTP [cytosol]
   Genes: NME4

376. (reversible) (No3)
   1.0522e-06 prot_Q9Y5B8 [extracellular] + pmet_HMR_4016_REV [cytosol] -> ADP [cytosol] + GTP [cytosol]
   Genes: NME7

377. (reversible) (No4)
   1.0522e-06 prot_O75414 [extracellular] + pmet_HMR_4016_REV [cytosol] -> ADP [cytosol] + GTP [cytosol]
   Genes: NME6

378. (reversible) (No5)
   1.0522e-06 prot_P15531 [extracellular] + pmet_HMR_4016_REV [cytosol] -> ADP [cytosol] + GTP [cytosol]
   Genes: NME1

379. (reversible) (No6)
   1.0522e-06 prot_P22392 [extracellular] + pmet_HMR_4016_REV [cytosol] -> ADP [cytosol] + GTP [cytosol]
   Genes: NME2

380. (reversible) (arm)
   ATP + GDP -> pmet_HMR_4018_REV  (mitochondria)
   Genes: NME1-NME2 or NME3 or NME4 or NME7 or NME6 or NME1 or NME2

381. (reversible) (No1)
   1.0522e-06 prot_Q13232 [extracellular] + pmet_HMR_4018_REV [mitochondria] -> ADP [mitochondria] + GTP [mitochondria]
   Genes: NME3

382. (reversible) (No2)
   1.0522e-06 prot_O00746 [extracellular] + pmet_HMR_4018_REV [mitochondria] -> ADP [mitochondria] + GTP [mitochondria]
   Genes: NME4

383. (reversible) (No3)
   1.0522e-06 prot_Q9Y5B8 [extracellular] + pmet_HMR_4018_REV [mitochondria] -> ADP [mitochondria] + GTP [mitochondria]
   Genes: NME7

384. (reversible) (No4)
   1.0522e-06 prot_O75414 [extracellular] + pmet_HMR_4018_REV [mitochondria] -> ADP [mitochondria] + GTP [mitochondria]
   Genes: NME6

385. (reversible) (No5)
   1.0522e-06 prot_P15531 [extracellular] + pmet_HMR_4018_REV [mitochondria] -> ADP [mitochondria] + GTP [mitochondria]
   Genes: NME1

386. (reversible) (No6)
   1.0522e-06 prot_P22392 [extracellular] + pmet_HMR_4018_REV [mitochondria] -> ADP [mitochondria] + GTP [mitochondria]
   Genes: NME2

387. HMR_6609, EC 3.5.2.5
   allantoin + H2O -> allantoate + H+  (cytosol)

388. (reversible), EC 3.5.2.5
   allantoate + H+ -> allantoin + H2O  (cytosol)

389. (No1)
   allantoate [cytosol] + H2O [cytosol] + 3.7037e-07 prot_Q8N6M5 [extracellular] -> urea [cytosol] + ureidoglycolate [cytosol]
   Genes: ALLC

390. (reversible) (No1)
   alloxan [cytosol] + 2 H+ [cytosol] + urea [cytosol] + 1.3275e-08 prot_P30041 [extracellular] -> H2O2 [cytosol] + urate [cytosol]
   Genes: PRDX6

391. (No1)
   H2O2 [cytosol] + urate [cytosol] + 2.9026e-07 prot_P30041 [extracellular] -> alloxan [cytosol] + 2 H+ [cytosol] + urea [cytosol]
   Genes: PRDX6

392. (arm)
   glucose + ITP -> pmet_HMR_4486  (cytosol)
   Genes: HK1 or HK2

393. (No1)
   2.7503e-06 prot_P19367 [extracellular] + pmet_HMR_4486 [cytosol] -> glucose-6-phosphate [cytosol] + H+ [cytosol] + IDP [cytosol]
   Genes: HK1

394. (reversible) (arm)
   ATP + IDP -> pmet_HMR_4291_REV  (cytosol)
   Genes: NME1-NME2 or NME3 or NME4 or NME7 or NME6 or NME1 or NME2

395. (reversible) (No1)
   1.0522e-06 prot_Q13232 [extracellular] + pmet_HMR_4291_REV [cytosol] -> ADP [cytosol] + ITP [cytosol]
   Genes: NME3

396. (arm)
   fructose + ITP -> pmet_HMR_4488  (cytosol)
   Genes: HK1 or HK2

397. (No1)
   2.7503e-06 prot_P19367 [extracellular] + pmet_HMR_4488 [cytosol] -> fructose-6-phosphate [cytosol] + H+ [cytosol] + IDP [cytosol]
   Genes: HK1

398. (No2)
   2.7503e-06 prot_P52789 [extracellular] + pmet_HMR_4488 [cytosol] -> fructose-6-phosphate [cytosol] + H+ [cytosol] + IDP [cytosol]
   Genes: HK2

399. (arm)
   ITP + mannose -> pmet_HMR_4492  (cytosol)
   Genes: HK1 or HK2

400. (No1)
   2.7503e-06 prot_P19367 [extracellular] + pmet_HMR_4492 [cytosol] -> H+ [cytosol] + IDP [cytosol] + mannose-6-phosphate [cytosol]
   Genes: HK1

401. (No2)
   2.7503e-06 prot_P52789 [extracellular] + pmet_HMR_4492 [cytosol] -> H+ [cytosol] + IDP [cytosol] + mannose-6-phosphate [cytosol]
   Genes: HK2

402. (arm)
   glucosamine + ITP -> pmet_HMR_4495  (cytosol)
   Genes: HK1 or HK2

403. (No1)
   2.7503e-06 prot_P19367 [extracellular] + pmet_HMR_4495 [cytosol] -> glucosamine-6-phosphate [cytosol] + H+ [cytosol] + IDP [cytosol]
   Genes: HK1

404. (No2)
   2.7503e-06 prot_P52789 [extracellular] + pmet_HMR_4495 [cytosol] -> glucosamine-6-phosphate [cytosol] + H+ [cytosol] + IDP [cytosol]
   Genes: HK2

405. (arm)
   ADP + ITP -> pmet_HMR_4291  (cytosol)
   Genes: NME1-NME2 or NME3 or NME4 or NME7 or NME6 or NME1 or NME2

406. (No1)
   1.9841e-07 prot_Q13232 [extracellular] + pmet_HMR_4291 [cytosol] -> ATP [cytosol] + IDP [cytosol]
   Genes: NME3

407. (No2)
   1.9841e-07 prot_O00746 [extracellular] + pmet_HMR_4291 [cytosol] -> ATP [cytosol] + IDP [cytosol]
   Genes: NME4

408. (No3)
   1.9841e-07 prot_Q9Y5B8 [extracellular] + pmet_HMR_4291 [cytosol] -> ATP [cytosol] + IDP [cytosol]
   Genes: NME7

409. (No4)
   1.9841e-07 prot_O75414 [extracellular] + pmet_HMR_4291 [cytosol] -> ATP [cytosol] + IDP [cytosol]
   Genes: NME6

410. (No5)
   1.9841e-07 prot_P15531 [extracellular] + pmet_HMR_4291 [cytosol] -> ATP [cytosol] + IDP [cytosol]
   Genes: NME1

411. (No6)
   1.9841e-07 prot_P22392 [extracellular] + pmet_HMR_4291 [cytosol] -> ATP [cytosol] + IDP [cytosol]
   Genes: NME2

412. (reversible) (No2)
   1.0522e-06 prot_O00746 [extracellular] + pmet_HMR_4291_REV [cytosol] -> ADP [cytosol] + ITP [cytosol]
   Genes: NME4

413. (reversible) (No3)
   1.0522e-06 prot_Q9Y5B8 [extracellular] + pmet_HMR_4291_REV [cytosol] -> ADP [cytosol] + ITP [cytosol]
   Genes: NME7

414. (reversible) (No4)
   1.0522e-06 prot_O75414 [extracellular] + pmet_HMR_4291_REV [cytosol] -> ADP [cytosol] + ITP [cytosol]
   Genes: NME6

415. (reversible) (No5)
   1.0522e-06 prot_P15531 [extracellular] + pmet_HMR_4291_REV [cytosol] -> ADP [cytosol] + ITP [cytosol]
   Genes: NME1

416. (reversible) (No6)
   1.0522e-06 prot_P22392 [extracellular] + pmet_HMR_4291_REV [cytosol] -> ADP [cytosol] + ITP [cytosol]
   Genes: NME2

417. (No2)
   2.7503e-06 prot_P52789 [extracellular] + pmet_HMR_4486 [cytosol] -> glucose-6-phosphate [cytosol] + H+ [cytosol] + IDP [cytosol]
   Genes: HK2

418. (No1)
   H2O2 + urate + 2.9026e-07 prot_P30041 -> alloxan + 2 H+ + urea  (extracellular)
   Genes: PRDX6

419. (reversible) (No1)
   alloxan + 2 H+ + urea + 1.3275e-08 prot_P30041 -> H2O2 + urate  (extracellular)
   Genes: PRDX6

Subsystem: Purine metabolism